v4.1.2 (Halion1/dFBA-Y.lipo): Nitrogen metabolism
Organism: Yarrowia lipolytica
4 reactions and 4 genes.

1. glutamate dehydrogenase (NAD), EC 1.4.1.2
   H2O + L-glutamate + NAD → 2-oxoglutarate + ammonium + H+ + NADH  (cytoplasm)
   Genes: YALI0E09603g
   Evidence: PMID 14554197
   Note: Reaction included due to orthology and bidirectional BLAST with S. cerevisiae gene, added by getModelFromHomology

2. glutamate dehydrogenase (NADP), EC 1.4.1.4
   2-oxoglutarate + ammonium + H+ + NADPH → H2O + L-glutamate + NADP(+)  (cytoplasm)
   Genes: YALI0F17820g
   Note: Reaction included due to orthology and bidirectional BLAST with S. cerevisiae gene, added by getModelFromHomology

3. glutamine synthetase, EC 6.3.1.2
   ammonium + ATP + L-glutamate → ADP + H+ + L-glutamine + phosphate  (cytoplasm)
   Genes: YALI0F00506g
   Evidence: PMID 9611819
   Note: Reaction included due to bidirectional BLAST with S. cerevisiae gene, added by getModelFromHomology

4. glutamate synthase (NADH2), EC 1.4.1.14
   2-oxoglutarate + H+ + L-glutamine + NADH → 2 L-glutamate + NAD  (cytoplasm)
   Genes: YALI0B19998g
   Evidence: PMID 9657994
   Note: Reaction included due to orthology and bidirectional BLAST with S. cerevisiae gene, added by getModelFromHomology